AGORA2 Staphylococcus aureus M1277: Urea cycle
Organism: Staphylococcus aureus M1277
6 reactions and 7 genes.

- Acetyl-CoA + L-glutamate -> N-acetyl-L-glutamate(2-) + Coenzyme A + proton in the cytosol. N-acetylglutamate synthase (EC 2.3.1.1), encoded by 1158483.3.2348_19_1.peg or 1158483.3.2348_19_1.peg.
- N(2)-acetyl-L-ornithine + Water <-> Acetate + Ornithine in the cytosol. Acetylornithine deacetylase, reversible (EC 3.5.1.14, 3.5.1.16), encoded by 1158483.3.2350.peg or 1158483.3.409_8.peg.
- Carbamoyl phosphate + Ornithine <-> L-citrulline + proton + hydrogenphosphate in the cytosol. ornithine carbamoyltransferase (EC 2.1.3.3), encoded by 1158483.3.2096_21.peg or 1158483.3.621_21.peg.
- 2-acetamido-5-oxopentanoate + Nicotinamide adenine dinucleotide phosphate + hydrogenphosphate <-> N-acetyl-L-gamma-glutamyl phosphate(3-) + proton + Nicotinamide adenine dinucleotide phosphate - reduced in the cytosol. N-acetyl-g-glutamyl-phosphate reductase (EC 1.2.1.38), encoded by 1158483.3.2347.peg.
- L-arginine + Water -> Ornithine + Urea in the cytosol. Arginase (EC 3.5.3.1), encoded by U7K_RS12290.
- S-Adenosylmethioninamine + Putrescine -> 5-Methylthioadenosine + proton + Spermidine in the cytosol. Spermidine Synthase (EC 2.5.1.16), no gene assigned.